sone (cdanielmachado/carveme): Energy Metabolism
Organism: Shewanella oneidensis MR-1
9 reactions and 6 genes.
The model file names no subsystems; reactions are grouped by the subsystem or pathway that their identifiers have in BiGG, VMH, KEGG or MetaCyc, so a group may be only a fragment of its pathway.

1. NADH dehydrogenase
   3 H+ [cytosol] + NADH [cytosol] + Ubiquinone [cytosol] => NAD+ [cytosol] + 2 H+ [extracellular space] + Ubiquinol [cytosol]
   Genes: SO3920

2. Cytochrome-c oxidase (2 protons translocated) periplasm, EC 1.9.3.1
   4 H+ [cytosol] + 0.5 O2 [cytosol] + 2 Ferrocytochrome C [cytosol] => H2O [cytosol] + 2 H+ [periplasm] + 2 Ferricytochrome c [cytosol]

3. Cytochrome b Cytochrome c electron transfer
   Ferrocytochrome c C42H53FeN8O6S2 + Ferricytochrome c <=> Ferricytochrome b + Ferrocytochrome C  (cytosol)
   Genes: SO2178

4. Cytochrome b Menaquinone oxidoreductase
   Menaquinol 8 [cytosol] + 2 Ferricytochrome b [cytosol] => Menaquinone 8 [cytosol] + 2 H+ [periplasm] + 2 Ferrocytochrome c C42H53FeN8O6S2 [cytosol]

5. Formate Dehydrogenase (menaquinone-8) (periplasm) 2 protons, EC 1.2.2.1
   3 H+ [cytosol] + Menaquinone 8 [cytosol] + Formate [periplasm] => Menaquinol 8 [cytosol] + CO2 [periplasm] + 2 H+ [periplasm]
   Genes: SO4509

6. Menaquinone cytochrome oxidoreductase (periplasmic) 3 proton translocated / 2e-
   H+ [cytosol] + Menaquinol 8 [cytosol] + 2 Ferricytochrome c [cytosol] => Menaquinone 8 [cytosol] + 3 H+ [periplasm] + 2 Ferrocytochrome C [cytosol]
   Genes: SO4062

7. Hydrogenase (menaquinone8: 2 protons)
   2 H+ [cytosol] + H2 [cytosol] + Menaquinone 8 [cytosol] => Menaquinol 8 [cytosol] + 2 H+ [extracellular space]
   Genes: SO2090 and SO2094

8. Ferredoxin NADH linked hydrogenase
   3 H+ + NADH + Ferredoxin (reduced form 4:2) => 2 H2 + NAD+ + Ferredoxin (oxidized form 4:2)  (cytosol)
   Genes: SO3920

9. Ferredoxin NADPH linked hydrogenase
   2 H2 + NADP+ + Ferredoxin (oxidized form 4:2) <=> 3 H+ + NADPH + Ferredoxin (reduced form 4:2)  (cytosol)
   Genes: SO3920